AGORA2 Escherichia coli 2866350: genome-scale metabolic model of Escherichia coli 2866350 (version 2.01)
AGORA2 reconstructs the metabolism of human-associated microbes: drafts from KBase/ModelSEED refined with the DEMETER pipeline (Heinken et al. 2023, PMID 36658342).

The model has 3637 reactions, 3154 metabolites and 1394 genes. Metabolites by compartment: cytosol 2026, extracellular space 564, periplasm 564.

Subsystems (reactions, genes):
- Transport, periplasmatic: 1158, 0
- Exchange/demand reaction: 585, 111
- Glycerophospholipid metabolism: 204, 75
- Drug metabolism: 185, 4
- Fatty acid synthesis: 132, 13
- Nucleotide interconversion: 86, 74
- Cell wall biosynthesis: 49, 40
- Arginine and proline metabolism: 44, 66
- Reactions with no subsystem: 39, 18
- Glycolysis/gluconeogenesis: 38, 69
- Pyruvate metabolism: 35, 69
- Xenobiotics metabolism: 35, 40
- Phenylalanine metabolism: 34, 38
- Pentose and glucuronate interconversions: 33, 49
- Fructose and mannose metabolism: 33, 52
- Valine, leucine, and isoleucine metabolism: 32, 37
- Pentose phosphate pathway: 31, 41
- Lipopolysaccharide biosynthesis: 31, 30
- Methionine and cysteine metabolism: 30, 39
- Folate metabolism: 29, 33
- Ubiquinone and other terpenoid-quinone biosynthesis: 28, 17
- Starch and sucrose metabolism: 27, 33
- Citric acid cycle: 26, 40
- Flavonoid, isoflavonoid, and polyphenol metabolism: 23, 21
- Pyrimidine synthesis: 23, 21
- Glycine, serine, alanine, and threonine metabolism: 22, 38
- Fatty acid oxidation: 22, 20
- Glyoxylate and dicarboxylate metabolism: 21, 43
- Lysine metabolism: 21, 24
- Vitamin B12 metabolism: 21, 14
- Terpenoid backbone biosynthesis: 20, 16
- Tyrosine metabolism: 19, 33
- Biotin metabolism: 19, 12
- NAD metabolism: 19, 25
- Tryptophan metabolism: 18, 26
- Peptide metabolism: 18, 9
- Propanoate metabolism: 17, 31
- Purine catabolism: 17, 23
- Miscellaneous: 17, 33
- Aminosugar metabolism: 17, 29
- Galactose metabolism: 17, 23
- Pyrimidine catabolism: 16, 18
- Histidine metabolism: 16, 18
- Vitamin B2 metabolism: 15, 19
- Thiamine metabolism: 15, 22
- Vitamin B6 metabolism: 14, 18
- CoA synthesis: 13, 11
- Glutamate metabolism: 13, 28
- Sulfur metabolism: 13, 21
- Purine synthesis: 13, 14
- Glutathione metabolism: 12, 22
- Alanine and aspartate metabolism: 12, 17
- Sphingolipid metabolism: 10, 6
- Butanoate metabolism: 9, 8
- Urea cycle: 9, 20
- Heme synthesis: 9, 10
- Inositol phosphate metabolism: 9, 9
- Ascorbate and aldarate metabolism: 8, 14
- Beta-alanine metabolism: 8, 18
- Nitrogen metabolism: 7, 6
- Aminobenzoate degradation: 6, 9
- Bile acid metabolism: 6, 2
- Plant polysaccharide degradation: 6, 5
- Nucleotide sugar metabolism: 6, 16
- N-glycan degradation: 6, 6
- Others: 6, 8
- Vitamin A metabolism: 6, 12
- Methane metabolism: 5, 6
- O-glycan degradation: 5, 3
- Unassigned: 5, 9
- Nucleotide salvage pathway: 4, 7
- Phenylpropanoid biosynthesis: 4, 2
- Cholesterol metabolism: 4, 4
- Squalene and cholesterol synthesis: 4, 7
- Geraniol degradation: 4, 9
- Zeatin biosynthesis: 3, 3
- Fluorobenzoate degradation: 3, 1
- Benzoate degradation: 3, 2
- Tetrahydrobiopterin metabolism: 3, 2
- Fatty acid biosynthesis: 3, 2
- Taurine and hypotaurine metabolism: 3, 8
- ROS detoxification: 3, 9
- Toluene degradation: 2, 3
- Atrazine degradation: 2, 2
- Oxidative phosphorylation: 2, 3
- Steroid metabolism: 2, 4
- Biosynthesis of siderophore group nonribosomal peptides: 2, 3
- Polyketide sugar unit biosynthesis: 2, 1
- Primary amine metabolism: 2, 2
- Diterpenoid biosynthesis: 2, 1
- tRNA Charging: 2, 3
- Bile acid synthesis: 2, 10
- Histone phosphorylation: 2, 5
- Limonene and pinene degradation: 2, 3
- Naphthalene degradation: 2, 2
- CoA catabolism: 2, 3
- Selenoamino acid metabolism: 2, 4
- Carbon fixation pathways in prokaryotes: 1, 4
- Glycine, serine and threonine metabolism: 1, 1
- Transport, extracellular: 1, 0
- C5-branched dibasic acid metabolism: 1, 2
- Nicotine degradation: 1, 1
- Heparan sulfate degradation: 1, 1
- Glycosphingolipid metabolism: 1, 1
- Arachidonic acid metabolism: 1, 2
- D-Arginine and D-ornithine metabolism: 1, 2
- Cyanoamino acid metabolism: 1, 3
- Lipoate metabolism: 1, 2
- Carbon fixation in photosynthetic organisms: 1, 1
- Isoquinoline alkaloid biosynthesis: 1, 1